Glycerophospholipid metabolism in Oceanobacillus picturae S1
Subsystem of EMBL GEMs Oceanobacillus picturae S1, a genome-scale metabolic model of Oceanobacillus picturae S1. It holds 87 reactions and 11 genes.
The model file names no subsystems; reactions are grouped by the subsystem or pathway that their identifiers have in BiGG, VMH, KEGG or MetaCyc, so a group may be only a fragment of its pathway.

- Dodecanoyl-ACP (n-C12:0ACP) + H+ + Phosphate → Acyl carrier protein + Dodecanoly-phosphate (n-C12:0) in the cytosol. Acyl-(acyl carrier protein):phosphate acyltransferase (C12:0), encoded by WP_036573117.1.
- Dodecanoly-phosphate (n-C12:0) + Glycerol 3-phosphate → 1-dodecanoyl-sn-glycerol 3-phosphate + H+ + Phosphate in the cytosol. Acyl-phosphate:glycerol-3-phosphate acyltransferase (C12:0), encoded by WP_036572933.1 or WP_036577103.1.
- 1-dodecanoyl-sn-glycerol 3-phosphate + Dodecanoyl-ACP (n-C12:0ACP) → Acyl carrier protein + 1,2-didodecanoyl-sn-glycerol 3-phosphate in the cytosol. 1-tetradecanoyl-sn-glycerol 3-phosphate O-acyltransferase (n-C12:0) (EC 2.3.1.51), no gene assigned.
- CTP + H+ + 1,2-didodecanoyl-sn-glycerol 3-phosphate → CDP-1,2-didodecanoylglycerol + Diphosphate in the cytosol. CDP-diacylglycerol synthetase (n-C12:0) (EC 2.7.7.41), encoded by WP_036572119.1.
- CDP-1,2-didodecanoylglycerol + Glycerol 3-phosphate → CMP + H+ + Phosphatidylglycerophosphate (didodecanoyl, n-C12:0) in the cytosol. Phosphatidylglycerol synthase (n-C12:0) (EC 2.7.8.5), no gene assigned.
- H+ + Myristoyl-ACP (n-C14:0ACP) + Phosphate → Acyl carrier protein + Tetradecanoyl-phosphate (n-C14:0) in the cytosol. Acyl-(acyl carrier protein):phosphate acyltransferase (C14:0), encoded by WP_036573117.1.
- Glycerol 3-phosphate + Tetradecanoyl-phosphate (n-C14:0) → 1-tetradecanoyl-sn-glycerol 3-phosphate + H+ + Phosphate in the cytosol. Acyl-phosphate:glycerol-3-phosphate acyltransferase (C14:0), encoded by WP_036572933.1 or WP_036577103.1.
- 1-tetradecanoyl-sn-glycerol 3-phosphate + Myristoyl-ACP (n-C14:0ACP) → Acyl carrier protein + 1,2-ditetradecanoyl-sn-glycerol 3-phosphate in the cytosol. 1-tetradecanoyl-sn-glycerol 3-phosphate O-acyltransferase (n-C14:0) (EC 2.3.1.51), no gene assigned.
- CTP + H+ + 1,2-ditetradecanoyl-sn-glycerol 3-phosphate → CDP-1,2-ditetradecanoylglycerol + Diphosphate in the cytosol. CDP-diacylglycerol synthetase (n-C14:0) (EC 2.7.7.41), encoded by WP_036572119.1.
- CDP-1,2-ditetradecanoylglycerol + L-Serine → CMP + H+ + Phosphatidylserine (ditetradecanoyl, n-C14:0) in the cytosol. Phosphatidylserine syntase (n-C14:0), no gene assigned.
- H+ + Phosphatidylserine (ditetradecanoyl, n-C14:0) → CO2 + Phosphatidylethanolamine (ditetradecanoyl, n-C14:0) in the cytosol. Phosphatidylserine decarboxylase (n-C14:0), no gene assigned.
- H2O + Tetradecanoyl-phosphate (n-C14:0) → 2 H+ + Phosphate + Tetradecanoate (n-C14:0) in the cytosol. Acylphosphatase (C14:0), encoded by WP_051557629.1.
- H+ + Phosphate + Cis-tetradec-7-enoyl-[acyl-carrier protein] (n-C14:1) → Acyl carrier protein + Tetradecanoyl-phosphate (n-C14:1) in the cytosol. Acyl-(acyl carrier protein):phosphate acyltransferase (C14:1), encoded by WP_036573117.1.
- Glycerol 3-phosphate + Tetradecanoyl-phosphate (n-C14:1) → 1-tetradec-7-enoyl-sn-glycerol 3-phosphate + H+ + Phosphate in the cytosol. Acyl-phosphate:glycerol-3-phosphate acyltransferase (C14:1), encoded by WP_036572933.1 or WP_036577103.1.
- 1-tetradec-7-enoyl-sn-glycerol 3-phosphate + Cis-tetradec-7-enoyl-[acyl-carrier protein] (n-C14:1) → Acyl carrier protein + 1,2-ditetradec-7-enoyl-sn-glycerol 3-phosphate in the cytosol. 1-tetradec-7-enoyl-sn-glycerol 3-phosphate O-acyltransferase (n-C14:1) (EC 2.3.1.51), no gene assigned.
- H+ + Palmitoyl-ACP (n-C16:0ACP) + Phosphate → Acyl carrier protein + Hexadecanoyl-phosphate (n-C16:0) in the cytosol. Acyl-(acyl carrier protein):phosphate acyltransferase (C16:0), encoded by WP_036573117.1.
- Glycerol 3-phosphate + Hexadecanoyl-phosphate (n-C16:0) → 1-hexadecanoyl-sn-glycerol 3-phosphate + H+ + Phosphate in the cytosol. Acyl-phosphate:glycerol-3-phosphate acyltransferase (C16:0), encoded by WP_036572933.1 or WP_036577103.1.
- 1-hexadecanoyl-sn-glycerol 3-phosphate + Palmitoyl-ACP (n-C16:0ACP) → Acyl carrier protein + 1,2-dihexadecanoyl-sn-glycerol 3-phosphate in the cytosol. 1-hexadecanoyl-sn-glycerol 3-phosphate O-acyltransferase (n-C16:0) (EC 2.3.1.51), no gene assigned.
- CTP + H+ + 1,2-dihexadecanoyl-sn-glycerol 3-phosphate → CDP-1,2-dihexadecanoylglycerol + Diphosphate in the cytosol. CDP-diacylglycerol synthetase (n-C16:0) (EC 2.7.7.41), encoded by WP_036572119.1.
- CDP-1,2-dihexadecanoylglycerol + L-Serine → CMP + H+ + Phosphatidylserine (dihexadecanoyl, n-C16:0) in the cytosol. Phosphatidylserine syntase (n-C16:0) (EC 2.7.8.8), no gene assigned.
- H+ + Phosphatidylserine (dihexadecanoyl, n-C16:0) → CO2 + Phosphatidylethanolamine (dihexadecanoyl, n-C16:0) in the cytosol. Phosphatidylserine decarboxylase (n-C16:0) (EC 4.1.1.65), no gene assigned.
- H2O + Hexadecanoyl-phosphate (n-C16:0) → 2 H+ + Hexadecanoate (n-C16:0) + Phosphate in the cytosol. Acylphosphatase (C16:0), encoded by WP_051557629.1.
- H+ + Cis-hexadec-9-enoyl-[acyl-carrier protein] (n-C16:1) + Phosphate → Acyl carrier protein + Hexadecanoyl-phosphate (n-C16:1) in the cytosol. Acyl-(acyl carrier protein):phosphate acyltransferase (C16:1), encoded by WP_036573117.1.
- Glycerol 3-phosphate + Hexadecanoyl-phosphate (n-C16:1) → 1-hexadec-9-enoyl-sn-glycerol 3-phosphate + H+ + Phosphate in the cytosol. Acyl-phosphate:glycerol-3-phosphate acyltransferase (C16:1), encoded by WP_036572933.1 or WP_036577103.1.
- 1-hexadec-9-enoyl-sn-glycerol 3-phosphate + Cis-hexadec-9-enoyl-[acyl-carrier protein] (n-C16:1) → Acyl carrier protein + 1,2-dihexadec-9-enoyl-sn-glycerol 3-phosphate in the cytosol. 1-hexadec-7-enoyl-sn-glycerol 3-phosphate O-acyltransferase (n-C16:1) (EC 2.3.1.51), no gene assigned.
- CTP + H+ + 1,2-dihexadec-9-enoyl-sn-glycerol 3-phosphate → CDP-1,2-dihexadec-9-enoylglycerol + Diphosphate in the cytosol. CDP-diacylglycerol synthetase (n-C16:1) (EC 2.7.7.41), encoded by WP_036572119.1.
- CDP-1,2-dihexadec-9-enoylglycerol + L-Serine → CMP + H+ + Phosphatidylserine (dihexadec-9-enoyl, n-C16:1) in the cytosol. Phosphatidylserine syntase (n-C16:1) (EC 2.7.8.8), no gene assigned.
- H+ + Phosphatidylserine (dihexadec-9-enoyl, n-C16:1) → CO2 + Phosphatidylethanolamine (dihexadec-9enoyl, n-C16:1) in the cytosol. Phosphatidylserine decarboxylase (n-C16:1) (EC 4.1.1.65), no gene assigned.
- H2O + Hexadecanoyl-phosphate (n-C16:1) → 2 H+ + Hexadecenoate (n-C16:1) + Phosphate in the cytosol. Acylphosphatase (C16:1), encoded by WP_051557629.1.
- H+ + Octadecanoyl-ACP (n-C18:0ACP) + Phosphate → Acyl carrier protein + Octadecanoyl-phosphate (n-C18:0) in the cytosol. Acyl-(acyl carrier protein):phosphate acyltransferase (C18:0), encoded by WP_036573117.1.
- Glycerol 3-phosphate + Octadecanoyl-phosphate (n-C18:0) → 1-octadecanoyl-sn-glycerol 3-phosphate + H+ + Phosphate in the cytosol. Acyl-phosphate:glycerol-3-phosphate acyltransferase (C18:0), encoded by WP_036572933.1 or WP_036577103.1.
- 1-octadecanoyl-sn-glycerol 3-phosphate + Octadecanoyl-ACP (n-C18:0ACP) → Acyl carrier protein + 1,2-dioctadecanoyl-sn-glycerol 3-phosphate in the cytosol. 1-octadecanoyl-sn-glycerol 3-phosphate O-acyltransferase (n-C18:0) (EC 2.3.1.51), no gene assigned.
- CTP + H+ + 1,2-dioctadecanoyl-sn-glycerol 3-phosphate → CDP-1,2-dioctadecanoylglycerol + Diphosphate in the cytosol. CDP-diacylglycerol synthetase (n-C18:0) (EC 2.7.7.41), encoded by WP_036572119.1.
- CDP-1,2-dioctadecanoylglycerol + L-Serine → CMP + H+ + Phosphatidylserine (dioctadecanoyl, n-C18:0) in the cytosol. Phosphatidylserine syntase (n-C18:0) (EC 2.7.8.8), no gene assigned.
- H+ + Phosphatidylserine (dioctadecanoyl, n-C18:0) → CO2 + Phosphatidylethanolamine (dioctadecanoyl, n-C18:0) in the cytosol. Phosphatidylserine decarboxylase (n-C18:0) (EC 4.1.1.65), no gene assigned.
- H2O + Octadecanoyl-phosphate (n-C18:0) → 2 H+ + Octadecanoate (n-C18:0) + Phosphate in the cytosol. Acylphosphatase (C18:0), encoded by WP_051557629.1.
- 2-Acyl-sn-glycero-3-phosphoglycerol (n-C18:0) + ATP + Octadecanoate (n-C18:0) → AMP + Phosphatidylglycerol (dioctadecanoyl, n-C18:0) + Diphosphate in the cytosol. 2-acyl-glycerophospho-glycerol acyltransferase (n-C18:0), no gene assigned.
- H+ + Cis-octadec-11-enoyl-[acyl-carrier protein] (n-C18:1) + Phosphate → Acyl carrier protein + Octadecanoyl-phosphate (n-C18:1) in the cytosol. Acyl-(acyl carrier protein):phosphate acyltransferase (C18:1), encoded by WP_036573117.1.
- Glycerol 3-phosphate + Octadecanoyl-phosphate (n-C18:1) → 1-octadec-11-enoyl-sn-glycerol 3-phosphate + H+ + Phosphate in the cytosol. Acyl-phosphate:glycerol-3-phosphate acyltransferase (C18:1), encoded by WP_036572933.1 or WP_036577103.1.
- 1-octadec-11-enoyl-sn-glycerol 3-phosphate + Cis-octadec-11-enoyl-[acyl-carrier protein] (n-C18:1) → Acyl carrier protein + 1,2-dioctadec-11-enoyl-sn-glycerol 3-phosphate in the cytosol. 1-octadec-7-enoyl-sn-glycerol 3-phosphate O-acyltransferase (n-C18:1) (EC 2.3.1.51), no gene assigned.
- CTP + H+ + 1,2-dioctadec-11-enoyl-sn-glycerol 3-phosphate → CDP-1,2-dioctadec-11-enoylglycerol + Diphosphate in the cytosol. CDP-diacylglycerol synthetase (n-C18:1) (EC 2.7.7.41), encoded by WP_036572119.1.
- CDP-1,2-dioctadec-11-enoylglycerol + L-Serine → CMP + H+ + Phosphatidylserine (dioctadec-11-enoyl, n-C18:1) in the cytosol. Phosphatidylserine syntase (n-C18:1) (EC 2.7.8.8), no gene assigned.
- H+ + Phosphatidylserine (dioctadec-11-enoyl, n-C18:1) → CO2 + Phosphatidylethanolamine (dioctadec-11-enoyl, n-C18:1) in the cytosol. Phosphatidylserine decarboxylase (n-C18:1) (EC 4.1.1.65), no gene assigned.
- H2O + Octadecanoyl-phosphate (n-C18:1) → 2 H+ + Octadecenoate (n-C18:1) + Phosphate in the cytosol. Acylphosphatase (C18:1), encoded by WP_051557629.1.
- Acetol + H+ + NADH → (R)-Propane-1,2-diol + NAD+ in the cytosol. Aldose reductase (acetol), encoded by WP_036573759.1.
- Glycerophosphoglycerol + H2O → Glycerol + Glycerol 3-phosphate + H+ in the cytosol. Glycerophosphodiester phosphodiesterase (Glycerophosphoglycerol) (EC 3.1.4.46), encoded by WP_036572713.1 or WP_036578365.1.
- Dodecanoyl-ACP (n-C12:0ACP) + Glycerol 3-phosphate → 1-dodecanoyl-sn-glycerol 3-phosphate + Acyl carrier protein in the cytosol. Glycerol-3-phosphate acyltransferase (C12:0) (EC 2.3.1.15), encoded by WP_036573117.1.
- Glycerol 3-phosphate + Myristoyl-ACP (n-C14:0ACP) → 1-tetradecanoyl-sn-glycerol 3-phosphate + Acyl carrier protein in the cytosol. Glycerol-3-phosphate acyltransferase (C14:0) (EC 2.3.1.15), encoded by WP_036573117.1.
- Glycerol 3-phosphate + Palmitoyl-ACP (n-C16:0ACP) → 1-hexadecanoyl-sn-glycerol 3-phosphate + Acyl carrier protein in the cytosol. Glycerol-3-phosphate acyltransferase (C16:0) (EC 2.3.1.15), encoded by WP_036572933.1 or WP_036573117.1.
- Glycerol 3-phosphate + Cis-hexadec-9-enoyl-[acyl-carrier protein] (n-C16:1) → 1-hexadec-9-enoyl-sn-glycerol 3-phosphate + Acyl carrier protein in the cytosol. Glycerol-3-phosphate acyltransferase (C16:1) (EC 2.3.1.15), encoded by WP_036572933.1 or WP_036573117.1.
- Glycerol 3-phosphate + Octadecanoyl-ACP (n-C18:0ACP) → 1-octadecanoyl-sn-glycerol 3-phosphate + Acyl carrier protein in the cytosol. Glycerol-3-phosphate acyltransferase (C18:0) (EC 2.3.1.15), encoded by WP_036572933.1 or WP_036573117.1.
- Glycerol 3-phosphate + Cis-octadec-11-enoyl-[acyl-carrier protein] (n-C18:1) → 1-octadec-11-enoyl-sn-glycerol 3-phosphate + Acyl carrier protein in the cytosol. Glycerol-3-phosphate acyltransferase (C18:1) (EC 2.3.1.15), encoded by WP_036572933.1 or WP_036573117.1.
- Glycerol 3-phosphate + NAD+ ⇌ Dihydroxyacetone phosphate + H+ + NADH in the cytosol. Glycerol-3-phosphate dehydrogenase (NAD) (EC 1.1.1.94), encoded by WP_036572803.1.
- Glycerol 3-phosphate + Menaquinone 7 → Dihydroxyacetone phosphate + Menaquinol 7 in the cytosol. Glycerol 3 phosphate dehydrogenase  menaquinone 7, encoded by WP_036575051.1.
- 2-dodecanoyl-sn-glycerol 3-phosphate + H2O → Dodecanoate (n-C12:0) + Glycerol 3-phosphate + 2 H+ in the cytosol. Lysophospholipase L2 (2-acylglycerophosphotidate, n-C12:0) (EC 3.1.1.5), no gene assigned.
- 2-Acyl-sn-glycero-3-phosphoethanolamine (n-C12:0) + ATP + Dodecanoate (n-C12:0) → AMP + Phosphatidylethanolamine (didodecanoyl, n-C12:0) + Diphosphate in the cytosol. 2-acyl-glycerophospho-ethanolamine acyltransferase (n-C12:0), no gene assigned.
- 2-tetradec-7-enoyl-sn-glycerol 3-phosphate + H2O → Glycerol 3-phosphate + 2 H+ + Tetradecenoate (n-C14:1) in the cytosol. Lysophospholipase L2 (2-acylglycerophosphotidate, n-C14:1) (EC 3.1.1.5), no gene assigned.
- 2-Acyl-sn-glycero-3-phosphoethanolamine (n-C14:1) + ATP + Tetradecenoate (n-C14:1) → AMP + Phosphatidylethanolamine (ditetradec-7-enoyl, n-C14:1) + Diphosphate in the cytosol. 2-acyl-glycerophospho-ethanolamine acyltransferase (n-C14:1), no gene assigned.
- 2-hexadec-9-enoyl-sn-glycerol 3-phosphate + H2O → Glycerol 3-phosphate + 2 H+ + Hexadecenoate (n-C16:1) in the cytosol. Lysophospholipase L2 (2-acylglycerophosphotidate, n-C16:1), no gene assigned.
- 2-octadecanoyl-sn-glycerol 3-phosphate + H2O → Glycerol 3-phosphate + 2 H+ + Octadecanoate (n-C18:0) in the cytosol. Lysophospholipase L2 (2-acylglycerophosphotidate, n-C18:0) (EC 3.1.1.5), no gene assigned.
- 2-Acyl-sn-glycero-3-phosphoethanolamine (n-C16:0) + H2O → Sn-Glycero-3-phosphoethanolamine + H+ + Hexadecanoate (n-C16:0) in the cytosol. Lysophospholipase L2 (2-acylglycerophosphoethanolamine, n-C16:0) (EC 3.1.1.5), encoded by WP_036574977.1.
- Sn-Glycero-3-phosphoethanolamine + H2O → Ethanolamine + Glycerol 3-phosphate + H+ in the cytosol. Glycerophosphodiester phosphodiesterase (Glycerophosphoethanolamine) (EC 3.1.4.46), encoded by WP_036572713.1 or WP_036578365.1.
- 2-Acyl-sn-glycero-3-phosphoethanolamine (n-C16:1) + H2O → Sn-Glycero-3-phosphoethanolamine + H+ + Hexadecenoate (n-C16:1) in the cytosol. Lysophospholipase L2 (2-acylglycerophosphoethanolamine, n-C16:1), no gene assigned.
- 2-Acyl-sn-glycero-3-phosphoethanolamine (n-C18:0) + H2O → Sn-Glycero-3-phosphoethanolamine + H+ + Octadecanoate (n-C18:0) in the cytosol. Lysophospholipase L2 (2-acylglycerophosphoethanolamine, n-C18:0) (EC 3.1.1.5), encoded by WP_036574977.1.
- 2-Acyl-sn-glycero-3-phosphoethanolamine (n-C18:1) + H2O → Sn-Glycero-3-phosphoethanolamine + H+ + Octadecenoate (n-C18:1) in the cytosol. Lysophospholipase L2 (2-acylglycerophosphoethanolamine, n-C18:1), no gene assigned.
- H2O + Phosphatidylglycerophosphate (didodecanoyl, n-C12:0) → Phosphatidylglycerol (didodecanoyl, n-C12:0) + Phosphate in the periplasm. Phosphatidylglycerol phosphate phosphatase (periplasm, n-C14:0) (EC 3.1.3.27), no gene assigned.
- H2O + Phosphatidylglycerol (didodecanoyl, n-C12:0) → 1-Acyl-sn-glycero-3-phosphoglycerol (n-C12:0) + Dodecanoate (n-C12:0) + H+ in the periplasm. Phospholipase A2 (phosphatidylglycerol, n-C12:0) (periplasm), no gene assigned.
- 1-Acyl-sn-glycero-3-phosphoglycerol (n-C12:0) + H2O → Dodecanoate (n-C12:0) + Glycerophosphoglycerol + H+ in the periplasm. Lysophospholipase L1 (2-acylglycerophosphoglycerol, n-C12:0) (periplasm), no gene assigned.
- H2O + 1,2-didodecanoyl-sn-glycerol 3-phosphate → 2-dodecanoyl-sn-glycerol 3-phosphate + Dodecanoate (n-C12:0) in the periplasm. Phospholipase A1 (phosphatidate, n-C12:0) (periplasm) (EC 3.1.1.32), no gene assigned.
- H2O + 1,2-ditetradec-7-enoyl-sn-glycerol 3-phosphate → 2-tetradec-7-enoyl-sn-glycerol 3-phosphate + Tetradecenoate (n-C14:1) in the periplasm. Phospholipase A1 (phosphatidate, n-C14:1) (periplasm) (EC 3.1.1.32), no gene assigned.
- H2O + 1,2-dihexadec-9-enoyl-sn-glycerol 3-phosphate → 2-hexadec-9-enoyl-sn-glycerol 3-phosphate + Hexadecenoate (n-C16:1) in the periplasm. Phospholipase A1 (phosphatidate, n-C16:1) (periplasm), no gene assigned.
- H2O + 1,2-dioctadecanoyl-sn-glycerol 3-phosphate → 2-octadecanoyl-sn-glycerol 3-phosphate + Octadecanoate (n-C18:0) in the periplasm. Phospholipase A1 (phosphatidate, n-C18:0) (periplasm) (EC 3.1.1.32), no gene assigned.
- H2O + Phosphatidylethanolamine (didodecanoyl, n-C12:0) → 2-Acyl-sn-glycero-3-phosphoethanolamine (n-C12:0) + Dodecanoate (n-C12:0) + H+ in the periplasm. Phospholipase A1 (phosphatidylethanolamine, n-C12:0) (periplasm), no gene assigned.
- H2O + Phosphatidylethanolamine (ditetradec-7-enoyl, n-C14:1) → 2-Acyl-sn-glycero-3-phosphoethanolamine (n-C14:1) + H+ + Tetradecenoate (n-C14:1) in the periplasm. Phospholipase A1 (phosphatidylethanolamine, n-C14:1) (periplasm), no gene assigned.
- H2O + Phosphatidylethanolamine (dihexadecanoyl, n-C16:0) → 2-Acyl-sn-glycero-3-phosphoethanolamine (n-C16:0) + H+ + Hexadecanoate (n-C16:0) in the periplasm. Phospholipase A1 (phosphatidylethanolamine, n-C16:0) (periplasm) (EC 3.1.1.32), no gene assigned.
- H2O + Phosphatidylethanolamine (dihexadec-9enoyl, n-C16:1) → 2-Acyl-sn-glycero-3-phosphoethanolamine (n-C16:1) + H+ + Hexadecenoate (n-C16:1) in the periplasm. Phospholipase A1 (phosphatidylethanolamine, n-C16:1) (periplasm), no gene assigned.
- H2O + Phosphatidylethanolamine (dioctadecanoyl, n-C18:0) → 2-Acyl-sn-glycero-3-phosphoethanolamine (n-C18:0) + H+ + Octadecanoate (n-C18:0) in the periplasm. Phospholipase A1 (phosphatidylethanolamine, n-C18:0) (periplasm) (EC 3.1.1.32), no gene assigned.
- H2O + Phosphatidylethanolamine (dioctadec-11-enoyl, n-C18:1) → 2-Acyl-sn-glycero-3-phosphoethanolamine (n-C18:1) + H+ + Octadecenoate (n-C18:1) in the periplasm. Phospholipase A1 (phosphatidylethanolamine, n-C18:1) (periplasm), no gene assigned.
- H2O + Phosphatidylglycerol (dioctadecanoyl, n-C18:0) → 2-Acyl-sn-glycero-3-phosphoglycerol (n-C18:0) + H+ + Octadecanoate (n-C18:0) in the periplasm. Phospholipase A1 (phosphatidylglycerol, n-C18:0) (periplasm), no gene assigned.
- H2O + 1,2-ditetradecanoyl-sn-glycerol 3-phosphate → 1-tetradecanoyl-sn-glycerol 3-phosphate + H+ + Tetradecanoate (n-C14:0) in the periplasm. Phospholipase A2 (phosphatidate, n-C14:0) (periplasm) (EC 3.1.1.4), no gene assigned.
- 1-tetradecanoyl-sn-glycerol 3-phosphate + H2O → Glycerol 3-phosphate + H+ + Tetradecanoate (n-C14:0) in the periplasm. Lysophospholipase L1 (2-acylglycerophosphotidate, n-C14:0) (periplasm) (EC 3.1.1.5), no gene assigned.
- H2O + 1,2-dihexadecanoyl-sn-glycerol 3-phosphate → 1-hexadecanoyl-sn-glycerol 3-phosphate + H+ + Hexadecanoate (n-C16:0) in the periplasm. Phospholipase A2 (phosphatidate, n-C16:0) (periplasm) (EC 3.1.1.4), no gene assigned.
- 1-hexadecanoyl-sn-glycerol 3-phosphate + H2O → Glycerol 3-phosphate + H+ + Hexadecanoate (n-C16:0) in the periplasm. Lysophospholipase L1 (2-acylglycerophosphotidate, n-C16:0) (periplasm) (EC 3.1.1.5), no gene assigned.
- H2O + 1,2-dioctadec-11-enoyl-sn-glycerol 3-phosphate → 1-octadec-11-enoyl-sn-glycerol 3-phosphate + H+ + Octadecenoate (n-C18:1) in the periplasm. Phospholipase A2 (phosphatidate, n-C18:1) (periplasm), no gene assigned.
- 1-octadec-11-enoyl-sn-glycerol 3-phosphate + H2O → Glycerol 3-phosphate + H+ + Octadecenoate (n-C18:1) in the periplasm. Lysophospholipase L1 (2-acylglycerophosphotidate, n-C18:1) (periplasm), no gene assigned.
- H2O + Phosphatidylethanolamine (ditetradecanoyl, n-C14:0) → 1-Acyl-sn-glycero-3-phosphoethanolamine (n-C14:0) + H+ + Tetradecanoate (n-C14:0) in the periplasm. Phospholipase A2 (phosphatidylethanolamine, n-C14:0) (periplasm), no gene assigned.
- 1-Acyl-sn-glycero-3-phosphoethanolamine (n-C14:0) + H2O → Sn-Glycero-3-phosphoethanolamine + H+ + Tetradecanoate (n-C14:0) in the periplasm. Lysophospholipase L1 (2-acylglycerophosphoethanolamine, n-C14:0) (periplasm), no gene assigned.

Genes: WP_036573117.1, WP_036573759.1, WP_036572933.1, WP_036577103.1, WP_051557629.1, WP_036572119.1, WP_036572803.1, WP_036575051.1, WP_036572713.1, WP_036578365.1, WP_036574977.1